bin1 (pavan-kumar-s/community_modelling): pyruvate fermentation to butanoate
Organism: an organism or community that the file does not name
25 reactions and 16 genes.

1. Acetyl-CoA:acetyl-CoA C-acetyltransferase (rxn00178_c0), EC 2.3.1.16, 2.3.1.9
   2 Acetyl-CoA ⇌ CoA + Acetoacetyl-CoA  (cytosol)
   Genes: NODE_1_27610_28917 or NODE_1_826867_828069 or NODE_1_1419714_1420892 or NODE_1_1290688_1289486 or NODE_2_265092_263920 or NODE_32_81597_80437 or NODE_43_6507_7667
   KEGG R00238; MetaNetX MNXR95194

2. (S)-3-Hydroxybutanoyl-CoA:NAD+ oxidoreductase (rxn01451_c0), EC 1.1.1.35
   NAD + (S)-3-Hydroxybutyryl-CoA ⇌ H+ + NADH + Acetoacetyl-CoA  (cytosol)
   Genes: (NODE_1_28920_31061 or NODE_32_83796_81610 or NODE_43_4308_6494) and NODE_1_825034_826449
   KEGG R01975; MetaNetX MNXR100541

3. butanoyl-CoA:acetyl-CoA C-butanoyltransferase (rxn00874_c0), EC 2.3.1.16, 2.3.1.9
   Acetyl-CoA + Butyryl-CoA ⇌ CoA + 3-Oxohexanoyl-CoA  (cytosol)
   Genes: NODE_1_27610_28917 or NODE_1_1419717_1420889 or NODE_1_826870_828063 or NODE_1_1290688_1289486 or NODE_2_265083_263920 or NODE_32_81597_80437 or NODE_43_6507_7667
   KEGG R01177; MetaNetX MNXR95196

4. (S)-Hydroxyhexanoyl-CoA:NAD+ oxidoreductase (rxn03249_c0), EC 1.1.1.35
   NAD + (S)-Hydroxyhexanoyl-CoA ⇌ H+ + NADH + 3-Oxohexanoyl-CoA  (cytosol)
   Genes: (NODE_1_28920_31061 or NODE_32_83796_81610 or NODE_43_4308_6494) and NODE_1_825034_826449
   KEGG R04748; MetaNetX MNXR100543

5. (S)-3-Hydroxybutanoyl-CoA hydro-lyase (rxn02167_c0), EC 4.2.1.55
   (S)-3-Hydroxybutyryl-CoA ⇌ H2O + Crotonyl-CoA  (cytosol)
   Genes: NODE_1_823475_824236
   KEGG R03026; MetaNetX MNXR97883

6. (3R)-3-Hydroxybutanoyl-CoA hydro-lyase (rxn02168_c0), EC 4.2.1.55
   (R)-3-Hydroxybutanoyl-CoA ⇌ H2O + Crotonyl-CoA  (cytosol)
   Genes: NODE_1_823475_824236
   KEGG R03027; MetaNetX MNXR107898

7. rxn03874 (rxn03874_c0), EC 4.2.1.55
   H2O + H+ + Crotonyl-CoA ⇌ 3-Hydroxybutanoyl-CoA  (cytosol)
   Genes: NODE_1_823475_824236
   KEGG R05595; MetaNetX MNXR109706

8. (S)-3-Hydroxyhexadecanoyl-CoA:NAD+ oxidoreductase (rxn03239_c0), EC 1.1.1.35
   NAD + (S)-3-Hydroxyhexadecanoyl-CoA ⇌ H+ + NADH + 3-Oxopalmitoyl-CoA  (cytosol)
   Genes: (NODE_1_28920_31061 or NODE_32_83796_81610 or NODE_43_4308_6494) and NODE_1_825034_826449
   KEGG R04737; MetaNetX MNXR100548

9. (S)-3-Hydroxydodecanoyl-CoA:NAD+ oxidoreductase (rxn03242_c0), EC 1.1.1.35
   NAD + (S)-3-Hydroxydodecanoyl-CoA ⇌ H+ + NADH + 3-Oxododecanoyl-CoA  (cytosol)
   Genes: (NODE_1_28920_31061 or NODE_32_83796_81610 or NODE_43_4308_6494) and NODE_1_825034_826449
   KEGG R04741; MetaNetX MNXR100546

10. (S)-Hydroxydecanoyl-CoA:NAD+ oxidoreductase (rxn03244_c0), EC 1.1.1.35
   NAD + (S)-Hydroxydecanoyl-CoA ⇌ H+ + NADH + 3-Oxodecanoyl-CoA  (cytosol)
   Genes: (NODE_1_28920_31061 or NODE_32_83796_81610 or NODE_43_4308_6494) and NODE_1_825034_826449
   KEGG R04743; MetaNetX MNXR100545

11. (S)-Hydroxyoctanoyl-CoA:NAD+ oxidoreductase (rxn03246_c0), EC 1.1.1.35
   NAD + (S)-Hydroxyoctanoyl-CoA ⇌ H+ + NADH + 3-Oxooctanoyl-CoA  (cytosol)
   Genes: (NODE_1_28920_31061 or NODE_32_83796_81610 or NODE_43_4308_6494) and NODE_1_825034_826449
   KEGG R04745; MetaNetX MNXR100544

12. 3alpha,7alpha,24-trihydroxy-5beta-cholestanoyl-CoA:NAD+ oxidoreductase (rxn03287_c0), EC 1.1.1.35
   NAD + 3alpha,7alpha,24-Trihydroxy-5beta-cholestanoyl-CoA ⇌ H+ + NADH + 3alpha,7alpha-Dihydroxy-5beta-24-oxocholestanoyl-CoA  (cytosol)
   Genes: (NODE_1_28920_31061 or NODE_32_83796_81610 or NODE_43_4308_6494) and NODE_1_825034_826449
   KEGG R04810; MetaNetX MNXR109134

13. 3alpha,7alpha,12alpha,24-tetrahydroxy-5beta-cholestanoyl-CoA:NAD+ oxidoreductase (rxn03289_c0), EC 1.1.1.35
   NAD + 3alpha,7alpha,12alpha,24-Tetrahydroxy-5beta-cholestanoyl-CoA ⇌ H+ + NADH + 3alpha,7alpha,12alpha-Trihydroxy-5beta-24-oxocholestanoyl-CoA  (cytosol)
   Genes: (NODE_1_28920_31061 or NODE_32_83796_81610 or NODE_43_4308_6494) and NODE_1_825034_826449
   KEGG R04812; MetaNetX MNXR109136

14. 3alpha,7alpha,12alpha,24-tetrahydroxy-5beta-cholestanoyl-CoA:NAD+ oxidoreductase (rxn15495_c0), EC 1.1.1.35
   NAD + (24R,25R)-3alpha,7alpha,12alpha,24-Tetrahydroxy-5beta-cholestan-26- oyl-CoA ⇌ H+ + NADH + 3alpha,7alpha,12alpha-Trihydroxy-5beta-24-oxocholestanoyl-CoA  (cytosol)
   Genes: (NODE_1_28920_31061 or NODE_32_83796_81610 or NODE_43_4308_6494) and NODE_1_825034_826449

15. (3S)-3-Hydroxyacyl-CoA:NAD+ oxidoreductase (rxn03860_c0), EC 1.1.1.35
   NAD + (Hydroxymethylphenyl)succinyl-CoA ⇌ H+ + NADH + Benzoylsuccinyl-CoA  (cytosol)
   Genes: (NODE_1_28920_31061 or NODE_32_83796_81610 or NODE_43_4308_6494) and NODE_1_825034_826449
   KEGG R05575; MetaNetX MNXR109693

16. (S)-3-hydroxyacyl-CoA:NAD+ oxidoreductase (rxn04750_c0), EC 1.1.1.35
   H+ + NADH + 3-Oxoadipyl-CoA → NAD + (3S)-3-Hydroxyadipyl-CoA  (cytosol)
   Genes: (NODE_1_28920_31061 or NODE_32_83796_81610 or NODE_43_4308_6494) and NODE_1_825034_826449
   KEGG R06941; MetaNetX MNXR100555

17. pyruvate ferredoxin oxidoreductase (rxn05938_c0), EC 1.2.7.1
   H+ + CO2 + Acetyl-CoA + 2 Reducedferredoxin ⇌ Pyruvate + CoA + 2 Oxidizedferredoxin  (cytosol)
   Genes: NODE_1_804922_801368

18. (3S)-3-Hydroxyacyl-CoA:NAD+ oxidoreductase (rxn06037_c0), EC 1.1.1.35
   NAD + (S)-3-Hydroxyacyl-CoA ⇌ H+ + NADH + 3-Oxoacyl-CoA  (cytosol)
   Genes: (NODE_1_28920_31061 or NODE_32_83796_81610 or NODE_43_4308_6494) and NODE_1_825034_826449
   KEGG R01778; MetaNetX MNXR100551

19. (S)-3-Hydroxytetradecanoyl-CoA:NAD+ oxidoreductase (rxn06777_c0), EC 1.1.1.35
   H+ + NADH + 3-Oxotetradecanoyl-CoA → NAD + (S)-3-Hydroxytetradecanoyl-CoA  (cytosol)
   Genes: (NODE_1_28920_31061 or NODE_32_83796_81610 or NODE_43_4308_6494) and NODE_1_825034_826449
   KEGG R04739; MetaNetX MNXR100547

20. rxn07680 (rxn07680_c0), EC 1.1.1.35
   NAD + 3-Hydroxy-OPC8-CoA ⇌ H+ + NADH + 3-Oxo-OPC8-CoA  (cytosol)
   Genes: (NODE_1_28920_31061 or NODE_32_83796_81610 or NODE_43_4308_6494) and NODE_1_825034_826449
   KEGG R07890; MetaNetX MNXR111473

21. rxn07684 (rxn07684_c0), EC 1.1.1.35
   NAD + 3-Hydroxy-OPC6-CoA ⇌ H+ + NADH + 3-Oxo-OPC6-CoA  (cytosol)
   Genes: (NODE_1_28920_31061 or NODE_32_83796_81610 or NODE_43_4308_6494) and NODE_1_825034_826449
   KEGG R07894; MetaNetX MNXR111477

22. rxn07688 (rxn07688_c0), EC 1.1.1.35
   NAD + 3-Hydroxy-OPC4-CoA ⇌ H+ + NADH + 3-Oxo-OPC4-CoA  (cytosol)
   Genes: (NODE_1_28920_31061 or NODE_32_83796_81610 or NODE_43_4308_6494) and NODE_1_825034_826449
   KEGG R07898; MetaNetX MNXR111481

23. 3-hydroxy-5-methylhex-4-enoyl-CoA:NAD+ oxidoreductase (rxn07883_c0), EC 1.1.1.35
   NAD + 3-Hydroxy-5-methylhex-4-enoyl-CoA ⇌ H+ + NADH + 5-Methyl-3-oxo-4-hexenoyl-CoA  (cytosol)
   Genes: (NODE_1_28920_31061 or NODE_32_83796_81610 or NODE_43_4308_6494) and NODE_1_825034_826449
   KEGG R08094; MetaNetX MNXR111673

24. 3-hydroxyacyl-CoA dehydrogenase (3-oxooctadecanoyl-CoA) (rxn08700_c0), EC 1.1.1.35
   NAD + (S)-3-Hydroxyoctadecanoyl-CoA → H+ + NADH + 3-Oxostearoyl-CoA  (cytosol)
   Genes: (NODE_1_28920_31061 or NODE_32_83796_81610 or NODE_43_4308_6494) and NODE_1_825034_826449

25. 3-Hydroxy-2-methylpropanoate:NAD+ oxidoreductase (rxn15510_c0), EC 1.1.1.35
   NAD + (2R)-3-hydroxy-2-methylpropanoate ⇌ H+ + NADH + (2S)-2-methyl-3-oxopropanoate  (cytosol)
   Genes: (NODE_1_28920_31061 or NODE_32_83796_81610 or NODE_43_4308_6494) and NODE_1_825034_826449